De Novo Triacylglycerol Biosynthesis TG(18:3(9Z,12Z,15Z)/20:3(5Z,8Z,11Z)/24:0) (SMP0075918, PW076934)

Organism: Bos taurus
Category: Metabolic

Description:
A triglyceride (TG, triacylglycerol, TAG, or triacylglyceride) is an ester derived from glycerol and three fatty acids. Triglycerides are the main constituents of body fat in humans and other animals, as well as vegetable fat. They are also present in the blood to enable the bidirectional transference of adipose fat and blood glucose from the liver, and are a major component of human skin oils (Wikipedia). De novo biosynthesis of triglycerides is also known as the phosphatidic acid pathway, and it is mainly associated with the liver and adipose tissue. All membrane-localized enzymes are coloured dark green in the image. First, dihydroxyacetone phosphate (or glycerone phosphate) from glycolysis is used by the cytosolic enzyme glycerol-3-phosphate dehydrogenase [NAD(+)] to synthesize sn-glycerol 3-phosphate. Second, the mitochondrial outer membrane enzyme glycerol-3-phosphate acyltransferase esterifies an acyl-group to the sn-1 position of sn-glycerol 3-phosphate to form 1-acyl-sn-glycerol 3-phosphate (lysophosphatidic acid or LPA). The next three steps are localized to the endoplasmic reticulum membrane. The enzyme 1-acyl-sn-glycerol-3-phosphate acyltransferase converts LPA into phosphatidic acid (1,2-diacyl-sn-glycerol 3-phosphate) by esterifying an acyl-group to the sn-2 position of the glycerol backbone. Next, magnesium-dependent phosphatidate phosphatase catalyzes the conversion of phosphatidic acid into diacylglycerol. Last, the enzyme diacylglycerol O-acyltransferase synthesizes triacylglycerol from diacylglycerol and a fatty acyl-CoA.

Proteins:
Glycerol-3-phosphate dehydrogenase [NAD(+)], cytoplasmic (GPD1, Q5EA88); Dihydroxyacetone phosphate acyltransferase (GNPAT, A4IF87); Lipin 1 (LPIN1, E1BPE8); Diacylglycerol O-acyltransferase 1 (DGAT1, Q8MK44); 1-acyl-sn-glycerol-3-phosphate acyltransferase alpha (AGPAT1, Q95JH2)

Metabolites:
Coenzyme A; DG(18:3(9Z,12Z,15Z)/20:3(5Z,8Z,11Z)/0:0); Dihydroxyacetone phosphate; Glycerol 3-phosphate; Hydrogen Ion; LPA(18:3(9Z,12Z,15Z)/0:0); Meadoyl-CoA; NAD; NADH; PA(18:3(9Z,12Z,15Z)/20:3(5Z,8Z,11Z)); Phosphate; TG(18:3(9Z,12Z,15Z)/20:3(5Z,8Z,11Z)/24:0); Tetracosanoyl-CoA; Water; alpha-Linolenoyl-CoA

Steps:
1. NADH + Dihydroxyacetone phosphate + Hydrogen Ion => NAD + Glycerol 3-phosphate; catalyst: Glycerol-3-phosphate dehydrogenase [NAD(+)], cytoplasmic (GPD1)
2. alpha-Linolenoyl-CoA + Glycerol 3-phosphate => Coenzyme A + LPA(18:3(9Z,12Z,15Z)/0:0); catalyst: Dihydroxyacetone phosphate acyltransferase (GNPAT)
3. Transport: LPA(18:3(9Z,12Z,15Z)/0:0) [Mitochondrial Outer Membrane] => LPA(18:3(9Z,12Z,15Z)/0:0) [Endoplasmic Reticulum Membrane]
4. Meadoyl-CoA + LPA(18:3(9Z,12Z,15Z)/0:0) => Coenzyme A + PA(18:3(9Z,12Z,15Z)/20:3(5Z,8Z,11Z)); catalyst: 1-acyl-sn-glycerol-3-phosphate acyltransferase alpha (AGPAT1)
5. Water + PA(18:3(9Z,12Z,15Z)/20:3(5Z,8Z,11Z)) => DG(18:3(9Z,12Z,15Z)/20:3(5Z,8Z,11Z)/0:0) + Phosphate; catalyst: Lipin 1 (LPIN1)
6. Tetracosanoyl-CoA + DG(18:3(9Z,12Z,15Z)/20:3(5Z,8Z,11Z)/0:0) => Coenzyme A + TG(18:3(9Z,12Z,15Z)/20:3(5Z,8Z,11Z)/24:0); catalyst: Diacylglycerol O-acyltransferase 1 (DGAT1)

Linked pathways:
Glycolysis via Dihydroxyacetone phosphate